C__beijerinckii__iCM926 (wbryant/incognito): Porphyrin and chlorophyll metabolism
Organism: an organism or community that the file does not name
42 reactions and 26 genes.

1. Cobinamide adenyltransferase, EC 2.5.1.17
   atp + cbi + h -> adocbi + pppi  (cytoplasm)
   Genes: Cbei_1263

2. ACBIPGT2
   adocbi + gtp -> adocbip + gdp + h  (cytoplasm)
   Genes: Cbei_1264

3. Adenosyl cobinamide phosphate guanyltransferase, EC 2.7.7.62
   adocbip + gtp + h -> agdpcbi + ppi  (cytoplasm)
   Genes: Cbei_1264

4. Adenosylcobalamin 5'-phosphate synthase, EC 2.7.8.26
   agdpcbi + rdmbzi -> adocbl + gmp + h  (cytoplasm)
   Genes: Cbei_1265

5. Adenosyl cobinamide kinase, EC 2.7.1.156
   adocbi + atp -> adocbip + adp + h  (cytoplasm)
   Genes: Cbei_1264

6. Precorrin-6A reductase, EC 1.3.1.54
   copre6 + h + nadph -> codhpre6 + nadp  (cytoplasm)
   Genes: Cbei_1258

7. CDPC6MT
   amet + codhpre6 -> ahcys + copre7  (cytoplasm)
   Genes: Cbei_2314 or Cbei_2313

8. Precorrin-4 C11-methyltransferase, EC 2.1.1.133
   amet + copre4 <-> ahcys + copre5 + h  (cytoplasm)
   Genes: Cbei_2316

9. CPC7MT
   amet + copre7 -> ahcys + co2 + copre8 + h  (cytoplasm)
   Genes: Cbei_2314 or Cbei_2313

10. Precorrin-8X methylmutase, EC 5.4.99.60
   copre8 <-> cobya  (cytoplasm)
   Genes: Cbei_2311

11. CYRDAS2
   2 atp + cobya + 2 gln-L + 2 h2o -> 2 adp + co2dam + 2 glu-L + 2 h + 2 pi  (cytoplasm)
   Genes: Cbei_2310

12. CDFOR
   2 co2dam + fmnh2 <-> 2 co1dam + fmn + 2 h  (cytoplasm)
   Genes: Cbei_4044

13. Cob(I)yrinic acid a,c-diamide adenosyltransferase, EC 2.5.1.17
   atp + co1dam + h -> adcobdam + pppi  (cytoplasm)
   Genes: Cbei_1263

14. Adenosylcobyric acid synthase (glutamine-hydrolysing), EC 6.3.5.10
   adcobdam + 4 atp + 4 gln-L + 4 h2o -> adcobhex + 4 adp + 4 glu-L + 4 h + 4 pi  (cytoplasm)
   Genes: Cbei_0942 or Cbei_1272

15. ACAAPL
   adcobhex + amprop + atp -> adocbi + adp + 2 h + pi  (cytoplasm)
   Genes: Cbei_1268

16. Adenosylcobinamide-phosphate synthase, EC 6.3.1.10
   adcobhex + applp + atp -> adocbip + adp + h + pi  (cytoplasm)
   Genes: Cbei_1268

17. Glutamate-1-semialdehyde aminotransferase, EC 5.4.3.8
   5aop <-> glu1sa  (cytoplasm)
   Genes: Cbei_1288

18. Glutamyl-tRNA reductase, EC 1.2.1.70
   glutrna + h + nadph -> glu1sa + nadp + trnaglu  (cytoplasm)
   Genes: Cbei_1283

19. PC1MT
   amet + pre1 -> ahcys + dscl  (cytoplasm)
   Genes: Cbei_1286

20. CPC4MT2
   amet + dscl -> ahcys + 2 h + prcr3a  (cytoplasm)
   Genes: Cbei_2315

21. Sirohydrochlorin cobaltochelatase, EC 4.99.1.3
   cobalt2 + dscl -> copre2 + 3 h  (cytoplasm)
   Genes: Cbei_2309

22. Precorrin-2 C20-methyltransferase, EC 2.1.1.151
   amet + copre2 -> ahcys + copre3 + h  (cytoplasm)
   Genes: Cbei_2315

23. Precorrin-3B C17-methyltransferase, EC 2.1.1.131
   amet + copre3 -> ahcys + copre4  (cytoplasm)
   Genes: Cbei_1257

24. Sirohydrochlorin dehydrogenase (NAD), EC 1.3.1.76
   dscl + nad <-> h + nadh + scl  (cytoplasm)
   Genes: Cbei_2309

25. SHCHCC2
   cobalt2 + scl <-> coscl + 3 h  (cytoplasm)
   Genes: Cbei_2309

26. Sirohydrochlorin ferrochelatase, EC 4.99.1.4
   fe2 + scl -> 3 h + sheme  (cytoplasm)
   Genes: Cbei_1284

27. PC3MT
   amet + prcr3b -> ahcys + 2 h + prcr4  (cytoplasm)
   Genes: Cbei_1257

28. PC4MT
   amet + prcr4 -> ahcys + 2 h + prcr5  (cytoplasm)
   Genes: Cbei_2316

29. PRCR5MT
   amet + h2o + prcr5 -> ac + ahcys + h + prcr6a  (cytoplasm)
   Genes: Cbei_2315

30. PC6R
   h + nadph + prcr6a -> nadp + prcr6y  (cytoplasm)
   Genes: Cbei_1258

31. PC6MT
   2 amet + prcr6y -> 2 ahcys + co2 + 2 h + prcr8x  (cytoplasm)
   Genes: Cbei_2314 or Cbei_2313

32. PC8MM
   h + prcr8x -> hgbrn  (cytoplasm)
   Genes: Cbei_2311

33. HBADS
   2 atp + 2 gln-L + 2 h2o + hgbrn -> 2 adp + 2 glu-L + 2 h + hgbam + 2 pi  (cytoplasm)
   Genes: Cbei_2310

34. Cobaltochelatase, EC 6.6.1.2
   atp + cobalt2 + h2o + hgbam -> adp + co2dam + 3 h + pi  (cytoplasm)
   Genes: Cbei_1265

35. Porphobilinogen synthase, EC 4.2.1.24
   2 5aop -> h + 2 h2o + ppbng  (cytoplasm)
   Genes: Cbei_1287

36. Hydroxymethylbilane synthase, EC 2.5.1.61, 4.3.1.8
   h2o + 4 ppbng -> hmbil + 4 nh4  (cytoplasm)
   Genes: Cbei_1285

37. Uroporphyrinogen-III synthase, EC 4.2.1.75
   hmbil -> h2o + uppg3  (cytoplasm)
   Genes: Cbei_1286

38. Uroporphyrinogen methyltransferase, EC 2.1.1.107
   2 amet + uppg3 -> 2 ahcys + dscl + h  (cytoplasm)
   Genes: Cbei_1286

39. Uroporphyrinogen decarboxylase (uroporphyrinogen III), EC 4.1.1.37
   4 h + uppg3 -> 4 co2 + cpppg3  (cytoplasm)
   Genes: Cbei_0709

40. Oxygen Independent coproporphyrinogen-III oxidase, EC 1.3.98.3, 1.3.99.22
   2 amet + cpppg3 -> 2 co2 + 2 dad-5 + 2 met-L + pppg9  (cytoplasm)
   Genes: Cbei_0827 or Cbei_1543

41. THRPD
   h + thrp -> applp + co2  (cytoplasm)
   Genes: Cbei_1269

42. Uroporphyrinogen decarboxylase (uroporphyrinogen I), EC 4.1.1.37
   4 h + uppg1 -> 4 co2 + cpppg1  (cytoplasm)
   Genes: Cbei_0709